Novobiocin biosynthesis - Acinetobacter sp. LUNF3
KEGG pathway acif00401
Organism: Acinetobacter sp. LUNF3 (Prokaryotes > Bacteria > other Gammaproteobacteria > Acinetobacter)
Derived from the reference map by orthology, which does not show that the pathway is active here.
Only part of this genome's gene assignments is listed here.
Class: Metabolism > Biosynthesis of other secondary metabolites

Reactions:
L-Tyrosine <=> 3-(4-Hydroxyphenyl)pyruvate. L-Tyrosine + 2-Oxoglutarate <=> 3-(4-Hydroxyphenyl)pyruvate + L-Glutamate (R00734, EC 2.6.1.1, 2.6.1.9). Catalysed by aspartate aminotransferase: MN200_06735; histidinol-phosphate aminotransferase: hisC (MN200_03370), hisC (MN200_10915).
